38347.3 (emmamglass/PATHGENN): Glycolysis / Gluconeogenesis
Organism: Leptospira interrogans serovar Hardjo-prajitno
26 reactions and 43 genes.
The model file names no subsystems; reactions are grouped by the subsystem or pathway that their identifiers have in BiGG, VMH, KEGG or MetaCyc, so a group may be only a fragment of its pathway.
Identifiers like lil:LA_0325 are KEGG genes, often of other species, which seem to stand in for this genome's matching genes.

1. ALCOHOL-DEHYDROG-RXN (rxn38034_c), EC 1.1.1.1, 1.1.1.71
   Ethanol + NAD <=> Acetaldehyde + NADH + H+  (cytosol)
   Genes: lil:LA_0325 or lic:LIC_11357 or lil:LA_3354 or lic:LIC_11586 or bxe:Bxe_C1266 or tpe:Tpen_1516 or amo:Anamo_1314 or lil:LA_2361

2. Aldehyde Dehydrogenase, Putative (Aldh) (rxn31362_c), EC 1.2.1.3, 1.2.1.5
   H2O + NAD + Acetaldehyde <=> NADH + Acetate + 2 H+  (cytosol)
   Genes: sld:T261_0279 or lil:LA_0869

3. Acetyl-Coa Synthetase (rxn30338_c), EC 6.2.1.1
   ATP + CoA + Acetate => PPi + AMP + Acetyl-CoA + H+  (cytosol)
   Genes: lis:LIL_13507

4. DIHYDLIPACETRANS-RXN (rxn38077_c), EC 2.3.1.12
   Dihydrolipoamide + Acetyl-CoA <=> S-Acetyldihydrolipoamide + CoA  (cytosol)
   Genes: sen:SACE_4756 or lil:LA_2008

5. 2-(alpha-Hydroxyethyl)thiamine diphosphate:lipoamide (rxn34254_c), EC 1.2.4.1
   Lipoamide + 2-Hydroxyethyl-ThPP <=> TPP + S-Acetyldihydrolipoamide  (cytosol)
   Genes: lil:LA_2009 or lil:LA_2010

6. pyruvate dehydrogenase E1 component alpha subunit (rxn31361_c), EC 1.2.4.1, 2.2.1.6, 4.1.1.1
   Pyruvate + TPP + H+ => 2-Hydroxyethyl-ThPP + CO2  (cytosol)
   Genes: lil:LA_2009 or lil:LA_2570 or lil:LA_2010 or lic:LIC_12764 or lil:LA_2569 or rub:GBA63_11955

7. 2-Phospho-D-glycerate 2,3-phosphomutase (rxn35234_c), EC 5.4.2.1, 5.4.2.11, 5.4.2.12
   3-Phosphoglycerate <=> 2-Phospho-D-glycerate  (cytosol)
   Genes: aft:BBF96_06095 or lic:LIC_10383 or lie:LIF_B121 or ndv:NDEV_0242

8. 14-3-2-protein (rxn37953_c), EC 4.2.1.11
   2-Phospho-D-glycerate <=> H2O + Phosphoenolpyruvate  (cytosol)
   Genes: lil:LA_1951

9. ATP:pyruvate 2-O-phosphotransferase (rxn35242_c), EC 2.7.1.40
   ADP + Phosphoenolpyruvate + H+ <=> ATP + Pyruvate  (cytosol)
   Genes: lil:LA_2924 or lil:LB_353

10. Gtp:Oxaloacetate Carboxy-Lyase (Adding Gtp;Phosphoenolpyruvate-Forming) (rxn00305_c), EC 4.1.1.32
   Oxaloacetate + GTP <=> CO2 + GDP + Phosphoenolpyruvate  (cytosol)
   Genes: tbz:BK011_03200

11. ATP:oxaloacetate carboxy-lyase (transphosphorylating) (rxn35519_c), EC 4.1.1.49
   ATP + Oxaloacetate <=> ADP + CO2 + Phosphoenolpyruvate  (cytosol)
   Genes: lil:LA_0251

12. Phosphoglucomutase (rxn33867_c), EC 5.4.2.2, 5.4.2.5
   Glucose-1-phosphate <=> D-glucose-6-phosphate  (cytosol)
   Genes: salx:SALLE_v1c03860

13. Glucose-6-Phosphate Isomerase (rxn34220_c), EC 5.1.3.15, 5.3.1.9
   D-glucose-6-phosphate <=> beta-D-Glucose 6-phosphate  (cytosol)
   Genes: bcw:Q7M_741 or lil:LA_3888

14. Glucokinase (rxn33404_c), EC 2.7.1.1, 2.7.1.2
   ATP + beta-D-Glucose <=> beta-D-Glucose 6-phosphate + ADP + H+  (cytosol)
   Genes: lil:LA_1437

15. Glucose-6-Phosphate Isomerase (rxn33486_c), EC 5.3.1.9
   beta-D-Glucose 6-phosphate <=> D-fructose-6-phosphate  (cytosol)
   Genes: bcw:Q7M_741 or lil:LA_3888

16. Itp:Oxaloacetate Carboxy-Lyase (Adding Itp; Phosphoenolpyruvate-Forming) (rxn00519_c), EC 4.1.1.32
   ITP + Oxaloacetate => IDP + CO2 + Phosphoenolpyruvate  (cytosol)
   Genes: tbz:BK011_03200

17. ATP:alpha-D-glucose 6-phosphotransferase (rxn38359_c), EC 2.7.1.1, 2.7.1.2
   ATP + ALPHA-D-GLUCOSE <=> 6-O-phosphonato-alpha-D-glucopyranose + ADP + H+  (cytosol)
   Genes: lil:LA_1437

18. RXN-6182 (rxn38399_c), EC 5.3.1.9
   6-O-phosphonato-alpha-D-glucopyranose <=> 6-O-phosphonato-beta-D-fructofuranose  (cytosol)
   Genes: bcw:Q7M_741 or lil:LA_3888

19. 6-phosphofructokinase (rxn38004_c), EC 2.7.1.11
   ATP + 6-O-phosphonato-beta-D-fructofuranose <=> 1,6-di-O-phosphonato-beta-D-fructofuranose + ADP + H+  (cytosol)
   Genes: lil:LB_111

20. 1,6-Diphosphofructose aldolase (rxn38097_c), EC 4.1.2.13
   1,6-di-O-phosphonato-beta-D-fructofuranose <=> Glycerone-phosphate + Glyceraldehyde3-phosphate  (cytosol)
   Genes: lil:LA_1532

21. Triosephosphate Isomerase (rxn33035_c), EC 5.3.1.1
   Glyceraldehyde3-phosphate <=> Glycerone-phosphate  (cytosol)
   Genes: lil:LA_1696

22. 3-phosphoglyceraldehyde dehydrogenase (rxn38113_c), EC 1.2.1.12, 1.2.1.59
   NAD + Phosphate + Glyceraldehyde3-phosphate <=> NADH + H+ + 1,3-Bisphospho-D-glycerate  (cytosol)
   Genes: lis:LIL_12220

23. 3-PGK (rxn38257_c), EC 2.7.2.3
   ATP + 3-Phosphoglycerate <=> ADP + 1,3-Bisphospho-D-glycerate  (cytosol)
   Genes: dsd:GD606_04755 or lis:LIL_12221

24. D-fructose 1,6-diphosphatase (rxn30665_c), EC 3.1.3.11
   H2O + 1,6-di-O-phosphonato-beta-D-fructofuranose <=> Phosphate + 6-O-phosphonato-beta-D-fructofuranose  (cytosol)
   Genes: lil:LA_2226

25. Enzyme N6-(Dihydrolipoyl)Lysine:Nad+ Oxidoreductase; Dihydrolipoyl Dehydrogenase (rxn31329_c), EC 1.8.1.4
   Dihydrolipoamide-E + NAD <=> NADH + H+ + Enzyme N6-(lipoyl)lysine  (cytosol)
   Genes: lil:LA_2115 or lil:LA_2886 or lil:LA_1223

26. Aldose 1-epimerase (rxn34185_c), EC 5.1.3.3
   D-Glucose <=> beta-D-Glucose  (cytosol)
   Genes: lis:LIL_11918

Genes: lil:LA_0325, lic:LIC_11357, lil:LA_3354, lic:LIC_11586, bxe:Bxe_C1266, tpe:Tpen_1516, amo:Anamo_1314, lil:LA_2361, lil:LA_2924, lil:LB_353, sen:SACE_4756, lil:LA_2008, aft:BBF96_06095, lic:LIC_10383, lie:LIF_B121, ndv:NDEV_0242, salx:SALLE_v1c03860, tbz:BK011_03200, lil:LA_1437, dsd:GD606_04755, lis:LIL_12221, sld:T261_0279, lil:LA_0869, lil:LA_2009, lil:LA_2570, lil:LA_2010, lic:LIC_12764, lil:LA_2569, rub:GBA63_11955, lil:LA_2115, lil:LA_2886, lil:LA_1223, lis:LIL_13507, lil:LB_111, bcw:Q7M_741, lil:LA_3888, lis:LIL_12220, lil:LA_1696, lil:LA_0251, lil:LA_1532, lis:LIL_11918, lil:LA_2226, lil:LA_1951